One subsystem of AGORA2 Bacillus cereus LCT BC244, a genome-scale metabolic model of Bacillus cereus LCT BC244, version 2.01: 5 reactions and 4 genes.

- Apigenin 7-O-beta-D-glucoside + UDP-apiose <=> Apigenin 7-O-[beta-D-apiosyl-(1->2)-beta-D-glucoside] + H+ + UDP in the cytosol. UDP-apiose:apigenin 7-O-beta-D-glucoside 2-O-beta-D-apiofuranosyltransferase, encoded by UWI_RS0103025.
- 2 H2O + Kestose (2 fru, 1 glc inulin-type fructo-oligosaccharide) => 2 D-Fructose + D-glucose in the extracellular space. Beta-2-1 fructan degradation, extracellular (EC 3.2.1.65), no gene assigned.
- 4 H2O + Kestopentaose (4 fru, 1 glc inulin-type fructo-oligosaccharide) => 4 D-Fructose + D-glucose in the extracellular space. Beta-2-1 fructan degradation, extracellular (EC 3.2.1.65), no gene assigned.
- 3 H2O + Kestotetraose (3 fru, 1 glc inulin-type fructo-oligosaccharide) => 3 D-Fructose + D-glucose in the extracellular space. Beta-2-1 fructan degradation, extracellular (EC 3.2.1.65), no gene assigned.
- H2O + Sucrose => D-Fructose + D-glucose in the cytosol. sucrose hydrolyzing enzyme (EC 3.2.1.26), encoded by WP_001044728.1 or WP_050544988.1 or UWI_RS0105070. MetaNetX MNXR93687.

Genes: UWI_RS0103025, WP_001044728.1, WP_050544988.1, UWI_RS0105070

Subsystem: Plant polysaccharide degradation